KBase model GCF_000144625.1, a genome-scale metabolic model of [Clostridium] saccharolyticum WM1: subsystems with one or two reactions
The model file names no subsystems; reactions are grouped by the subsystem or pathway that their identifiers have in BiGG, VMH, KEGG or MetaCyc, so a group may be only a fragment of its pathway.

S-adenosyl-L-methionine cycle I
1. S-ribosylhomocysteine lyase (rxn05958_c0), EC 4.4.1.21
   S-Ribosylhomocysteine => Homocysteine + 4-5-dihydroxy-2-3-pentanedione  (cytosol)
   Genes: CLOSA_RS20640

(aminomethyl)phosphonate degradation
1. diphosphate phosphohydrolase (rxn00001_c0), EC 3.6.1.1
   H2O + PPi => 2 Phosphate + H+  (cytosol)
   Genes: CLOSA_RS00475 and CLOSA_RS05845

Tryptophan metabolism
1. L-Tryptophan:oxygen 2-oxidoreductase(decarboxylating) (rxn00479_c0), EC 1.13.12.3
   O2 + L-Tryptophan => H2O + CO2 + Indole-3-acetamide  (cytosol)
   Genes: CLOSA_RS13265
2. L-tryptophan indole-lyase (deaminating; pyruvate-forming) (rxn00473_c0), EC 4.1.99.1
   H2O + L-Tryptophan => NH3 + Pyruvate + indol  (cytosol)
   Genes: CLOSA_RS19175

Cysteine Metabolism
1. O3-acetyl-L-serine:thiosulfate 2-amino-2-carboxyethyltransferase (reducing, L-cysteine-forming) (rxn05733_c0), EC 2.5.1.47, 2.5.1.49
   H2S2O3 + O-Acetyl-L-serine + trdrd => Acetate + H+ + Sulfite + L-Cysteine + trdox  (cytosol)
   Genes: CLOSA_RS11235 and CLOSA_RS14645

Taurine and hypotaurine metabolism
1. ATP:acetate phosphotransferase (rxn00225_c0), EC 2.7.2.1, 2.7.2.15
   ATP + Acetate <=> ADP + Acetylphosphate  (cytosol)
   Genes: CLOSA_RS09580
2. acetyl-CoA:phosphate acetyltransferase (rxn00173_c0), EC 2.3.1.8
   Phosphate + Acetyl-CoA <=> CoA + Acetylphosphate  (cytosol)
   Genes: CLOSA_RS09425

Transport, Vacuolar
1. H2Ot5 (rxn05319_c0)
   H2O [cytosol] => H2O [extracellular space]
2. GLUt2 (rxn05297_c0)
   L-Glutamate [extracellular space] + H+ [extracellular space] <=> L-Glutamate [cytosol] + H+ [cytosol]
   Genes: CLOSA_RS01690

Purine and Pyrimidine Biosynthesis
1. dihydroorotic acid (menaquinone-8) (rxn08336_c0), EC 1.3.3.1
   S-Dihydroorotate + Menaquinone 8 => Orotate + Menaquinol 8  (cytosol)
   Genes: CLOSA_RS08110 and CLOSA_RS08105

Phenylalanine metabolism
1. acetaldehyde:NAD+ oxidoreductase (CoA-acetylating) (rxn00171_c0), EC 1.2.1.10
   NAD + CoA + Acetaldehyde <=> NADH + Acetyl-CoA + H+  (cytosol)
   Genes: CLOSA_RS21495 and CLOSA_RS20170 and CLOSA_RS20110 and CLOSA_RS07605
2. L-Phenylalanine:2-oxoglutarate aminotransferase (rxn00493_c0), EC 2.6.1.1, 2.6.1.5, 2.6.1.57
   2-Oxoglutarate + L-Phenylalanine <=> L-Glutamate + Phenylpyruvate  (cytosol)
   Genes: CLOSA_RS06425 or CLOSA_RS06430

glycerol degradation I
1. glycerol transport in/out via diffusion reversible (rxn05581_c0)
   Glycerol [cytosol] <=> Glycerol [extracellular space]
   Genes: CLOSA_RS15470

Teichoic acid biosynthesis
1. trans-hexaprenyltranstransferase (rxn03891_c0), EC 2.5.1.-, 2.5.1.30
   Isopentenyldiphosphate + all-trans-Hexaprenyl diphosphate => PPi + H+ + all-trans-Heptaprenyl diphosphate  (cytosol)
   Genes: CLOSA_RS16230 or (CLOSA_RS21330 and CLOSA_RS10835 and CLOSA_RS21320)

superpathway of phospholipid biosynthesis I (bacteria)
1. acyl-CoA:sn-glycerol-3-phosphate 1-O-acyltransferase (rxn10204_c0), EC 2.3.1.15
   Glycerol-3-phosphate + strcoa => CoA + 1-octadecanoyl-sn-glycerol 3-phosphate  (cytosol)
   Genes: CLOSA_RS09700 and CLOSA_RS10580

Carbon fixation in photosynthetic organisms
1. Sedoheptulose 1,7-bisphosphate D-glyceraldehyde-3-phosphate-lyase (rxn01334_c0), EC 4.1.2.-, 4.1.2.13
   Sedoheptulose 1,7-bisphosphate <=> Glycerone-phosphate + D-Erythrose4-phosphate  (cytosol)
   Genes: CLOSA_RS02415 and CLOSA_RS06280 and CLOSA_RS15195 and CLOSA_RS03115
2. D-Fructose 6-phosphate:D-glyceraldehyde-3-phosphate glycolaldehyde transferase (rxn00785_c0), EC 2.2.1.1
   D-fructose-6-phosphate + Glyceraldehyde3-phosphate <=> D-Xylulose5-phosphate + D-Erythrose4-phosphate  (cytosol)
   Genes: CLOSA_RS00410 or (CLOSA_RS20675 and CLOSA_RS00310) or (CLOSA_RS00305 and CLOSA_RS20680)

Peptidoglycan Metabolism
1. Undecaprenyl-diphospho-N-acetylmuramoyl-(N-acetylglucosamine)- (rxn03406_c0), EC 6.3.1.2
   ATP + NH3 + Undecaprenyl-diphospho-N-acetylmuramoyl-(N-acetylglucosamine)-L-alanyl-D-glutamyl-L-lysyl-D-alanyl-D-alanine => ADP + Phosphate + H+ + Undecaprenyl-diphospho-N-acetylmuramoyl-(N-acetylglucosamine)-L-alanyl-D-glutaminyl-L-lysyl-D-alanyl-D-alanine  (cytosol)
   Genes: CLOSA_RS06480

Lipopolysaccharide biosynthesis
1. D-glycero-beta-D-manno-heptose 1,7-bisphosphate 7-phosphohydrolase (rxn03919_c0), EC 3.1.3.82
   H2O + D-Glycero-D-manno-heptose1-7-bisphosphate => Phosphate + D-Glycero-D-manno-heptose1-phosphate  (cytosol)
   Genes: CLOSA_RS19105

Naphthalene degradation
1. rxn04712 (rxn04712_c0), EC 4.1.99.-
   Fumarate + 2-Methylnaphthalene => Naphthyl-2-methyl-succinic acid  (cytosol)
   Genes: CLOSA_RS12865

Lipoic acid metabolism
1. ATP:lipoate adenylyltransferase (rxn07584_c0), EC 2.7.7.63
   ATP + Lipoate <=> PPi + Lipoyl-AMP  (cytosol)
   Genes: CLOSA_RS05965 and CLOSA_RS07745

superoxide radicals degradation
1. Superoxide:superoxide oxidoreductase (rxn00206_c0), EC 1.15.1.1
   2 H+ + 2 O2- => O2 + H2O2  (cytosol)
   Genes: CLOSA_RS06320 and CLOSA_RS14680 and CLOSA_RS19055

choline-O-sulfate degradation
1. Choline sulfate sulfohydrolase (rxn00756_c0), EC 3.1.6.6
   H2O + Choline sulfate => Sulfate + H+ + Choline  (cytosol)
   Genes: CLOSA_RS09765 and CLOSA_RS11750

Nitrogen metabolism
1. carbonate hydro-lyase (carbon-dioxide-forming) (rxn00102_c0), EC 4.2.1.1
   H+ + H2CO3 <=> H2O + CO2  (cytosol)
   Genes: CLOSA_RS13225

rubber biosynthesis
1. Farnesyl diphosphate:Isopentenyl diphosphate farnesyl cistransferase (rxn03843_c0), EC 2.5.1.-
   Isopentenyldiphosphate + Farnesyldiphosphate => PPi + H+ + trans,trans,cis-Geranylgeranyl diphosphate  (cytosol)
   Genes: CLOSA_RS09375 and CLOSA_RS04750

Butanoate metabolism
1. rxn02527 (rxn02527_c0), EC 1.1.1.-
   NADH + H+ + Butanal <=> NAD + n-Butanol  (cytosol)
   Genes: CLOSA_RS18045 and CLOSA_RS13330
2. Acetoacetate:CoA ligase (AMP-forming) (rxn00988_c0), EC 6.2.1.16
   ATP + CoA + Acetoacetate => PPi + AMP + H+ + Acetoacetyl-CoA  (cytosol)
   Genes: CLOSA_RS15060 and CLOSA_RS19765 and CLOSA_RS13180

glycerol degradation V
1. Phosphoenolpyruvate:glycerone phosphotransferase (rxn00745_c0), EC 2.7.1.121
   Phosphoenolpyruvate + Glycerone <=> Pyruvate + Glycerone-phosphate  (cytosol)
   Genes: CLOSA_RS09260 or CLOSA_RS09255

molybdenum cofactor biosynthesis
1. ATP phosphohydrolase (molybdate-importing) (rxn05619_c0), EC 3.6.3.29, 3.A.1.8.-
   H2O [cytosol] + ATP [cytosol] + Molybdate [extracellular space] => ADP [cytosol] + Phosphate [cytosol] + H+ [cytosol] + Molybdate [cytosol]
   Genes: CLOSA_RS16550

ATP biosynthesis
1. F(1)-ATPase (rxn10042_c0), EC 3.6.3.14, 7.1.2.2
   ADP [cytosol] + Phosphate [cytosol] + 4 H+ [extracellular space] <=> H2O [cytosol] + ATP [cytosol] + 3 H+ [cytosol]
   Genes: CLOSA_RS20065 and CLOSA_RS20060 and CLOSA_RS03130 and CLOSA_RS20890 and CLOSA_RS20895 and CLOSA_RS20050 and CLOSA_RS20885 and CLOSA_RS20905 and CLOSA_RS20055 and CLOSA_RS20900 and CLOSA_RS20070 and CLOSA_RS15190 and CLOSA_RS20090

Carbohydrates and related molecules
1. 6-phospho-beta-glucosidase (rxn09992_c0)
   H2O + Salicin-6P => D-glucose-6-phosphate + Saligenin  (cytosol)
   Genes: CLOSA_RS00055 and CLOSA_RS06170 and CLOSA_RS02275 and CLOSA_RS02445 and CLOSA_RS18120 and CLOSA_RS10375

adenosylcobalamin biosynthesis II (aerobic)
1. S-adenosyl-L-methionine:uroporphyrinogen-III C-methyltransferase (rxn05005_c0), EC 2.1.1.107
   S-Adenosyl-L-methionine + UroporphyrinogenIII <=> S-Adenosyl-homocysteine + H+ + Precorrin 1  (cytosol)
   Genes: CLOSA_RS15450 and CLOSA_RS15440
2. S-adenosyl-L-methionine:precorrin-1 C-methyltransferase (rxn05006_c0), EC 2.1.1.107
   S-Adenosyl-L-methionine + Precorrin 1 <=> S-Adenosyl-homocysteine + Precorrin 2  (cytosol)
   Genes: CLOSA_RS15450 and CLOSA_RS15440

aerobic respiration I (cytochrome c)
1. dihydronicotinamide adenine dinucleotide-coenzyme Q reductase (rxn08975_c0), EC 1.6.5.2, 1.6.5.3, 1.6.5.9
   NADH + H+ + Ubiquinone-8 => NAD + Ubiquinol-8  (cytosol)
   Genes: CLOSA_RS09235 and CLOSA_RS21325

ophiobolin F biosynthesis
1. geranylgeranyl-diphosphate:isopentenyl-diphosphate transtransferase (rxn05287_c0), EC 2.5.1.81
   Isopentenyldiphosphate + Geranylgeranyl diphosphate => PPi + H+ + pendp  (cytosol)
   Genes: CLOSA_RS16230 or CLOSA_RS21330 or (CLOSA_RS10835 and CLOSA_RS21320)

Synthesis and degradation of ketone bodies
1. (R)-3-Hydroxybutanoate:NAD+ oxidoreductase (rxn00992_c0), EC 1.1.1.30
   NAD + (R)-3-Hydroxybutanoate <=> NADH + H+ + Acetoacetate  (cytosol)
   Genes: CLOSA_RS05765

Quinone Biosynthesis
1. PPTT (rxn03892_c0), EC 2.5.1.-, 2.5.1.33
   Isopentenyldiphosphate + pendp => PPi + H+ + all-trans-Hexaprenyl diphosphate  (cytosol)
   Genes: CLOSA_RS16230 or CLOSA_RS21330 or (CLOSA_RS10835 and CLOSA_RS21320)

Selenocompound metabolism
1. ATP:selenide, water phosphotransferase (rxn02569_c0), EC 2.7.9.3
   H2O + ATP + Selenide <=> Phosphate + AMP + 2 H+ + Selenophosphate  (cytosol)
   Genes: CLOSA_RS05240

long-chain fatty acid activation
1. acyl-coenzyme A ligase (rxn09449_c0), EC 6.2.1.3
   ATP + CoA + ocdca => PPi + AMP + H+ + strcoa  (cytosol)
   Genes: CLOSA_RS15060 and CLOSA_RS19765 and CLOSA_RS13180
2. acyl-coenzyme A ligase (rxn05736_c0), EC 6.2.1.3
   ATP + CoA + Myristic acid => PPi + AMP + H+ + Myristoyl-CoA  (cytosol)
   Genes: CLOSA_RS15060 and CLOSA_RS19765 and CLOSA_RS13180

Methionine and cysteine metabolism
1. O-Succinyl-L-homoserine succinate-lyase (adding cysteine) (rxn01816_c0), EC 2.5.1.48
   Succinate + H+ + Cystathionine <=> L-Cysteine + O-Succinyl-L-homoserine  (cytosol)
   Genes: CLOSA_RS14660

Channel-type facilitator
1. potassium transport out via proton antiport (rxn05596_c0), EC 2.A.37.-.-
   H+ [extracellular space] + K+ [cytosol] <=> H+ [cytosol] + K+ [extracellular space]
   Genes: CLOSA_RS12285 or (CLOSA_RS10100 and CLOSA_RS14775) or (CLOSA_RS10095 and CLOSA_RS14770 and CLOSA_RS14765 and CLOSA_RS12280)

Biosynthesis of siderophore group nonribosomal peptides
1. isochorismate pyruvate-lyase (salicylate-forming) (rxn04454_c0), EC 4.2.99.21
   Isochorismate => Pyruvate + SALC  (cytosol)
   Genes: CLOSA_RS12865

Inositol Metabolism
1. rxn03931 (rxn03931_c0), EC 3.7.1.-
   H2O + DKDI => H+ + DKH  (cytosol)
   Genes: CLOSA_RS19890

Nucleotide Metabolism
1. adenylate kinase (Inorganic triphosphate) (rxn10052_c0)
   AMP + Triphosphate <=> ADP + PPi  (cytosol)
   Genes: CLOSA_RS18850

Aminobenzoate degradation
1. 4-Nitrophenyl phosphate phosphohydrolase (rxn02166_c0), EC 3.1.3.1, 3.1.3.2, 3.1.3.41
   H2O + 4-Nitrophenyl phosphate => Phosphate + PNP  (cytosol)
   Genes: CLOSA_RS12325

superpathway of histidine, purine, and pyrimidine biosynthesis
1. (S)-dihydroorotate:quinone oxidoreductase (rxn08335_c0), EC 1.3.3.1, 1.3.5.2
   S-Dihydroorotate + Ubiquinone-8 => Orotate + Ubiquinol-8  (cytosol)
   Genes: CLOSA_RS08110 and CLOSA_RS08105

Fatty Acid Degradation
1. (S)-3-Hydroxybutanoyl-CoA hydro-lyase (rxn02167_c0), EC 4.2.1.-, 4.2.1.17, 4.2.1.55
   (S)-3-Hydroxybutyryl-CoA <=> H2O + Crotonyl-CoA  (cytosol)
   Genes: CLOSA_RS19735

Transport, Outer Membrane Porin
1. Potassium uptake (rxn05206_c0), EC 1.A.1.-.-
   K+ [extracellular space] <=> K+ [cytosol]
   Genes: CLOSA_RS19520

sedoheptulose bisphosphate bypass
1. ATP:Sedoheptulose 7-phosphate 1-phosphotransferase (rxn01343_c0), EC 2.7.1.11
   ATP + Sedoheptulose7-phosphate <=> ADP + H+ + Sedoheptulose 1,7-bisphosphate  (cytosol)
   Genes: CLOSA_RS11470 and CLOSA_RS00920 and CLOSA_RS05600

Transport, periplasmatic
1. cellobiose transport via PEP:Pyr PTS (rxn05518_c0)
   Phosphoenolpyruvate [cytosol] + CELB [extracellular space] <=> Pyruvate [cytosol] + cellobiose 6-phoshate [cytosol]
   Genes: (CLOSA_RS02270 and CLOSA_RS07670 and CLOSA_RS02455 and CLOSA_RS00050 and CLOSA_RS18295 and CLOSA_RS07660 and CLOSA_RS00045 and CLOSA_RS07655 and CLOSA_RS02260 and CLOSA_RS18305) or (CLOSA_RS02265 and CLOSA_RS02450 and CLOSA_RS07665 and CLOSA_RS00040)

Fatty acid activation
1. fatty-acid--CoA ligase (octadecenoate) (rxn09448_c0)
   ATP + CoA + octadecenoate => PPi + AMP + Octadecenoyl-CoA  (cytosol)
   Genes: CLOSA_RS15060 and CLOSA_RS19765 and CLOSA_RS13180

Xylene degradation
1. propanal:NAD+ oxidoreductase (CoA-acylating) (rxn09944_c0), EC 1.2.1.-, 1.2.1.87
   NAD + CoA + Propanal <=> NADH + H+ + Propionyl-CoA  (cytosol)
   Genes: CLOSA_RS09195

Fatty acid synthesis
1. b-ketoacyl synthetase (n-C18:1) (rxn10030_c0)
   15 NADPH + Acetyl-CoA + 22 H+ + 8 Malonyl-CoA => 7 H2O + 15 NADP + 9 CoA + 8 CO2 + octadecenoate  (cytosol)

Citric Acid Cycle
1. fumarate reductase (rxn08528_c0), EC 1.3.99.1
   Fumarate + 2-Demethylmenaquinol 8 => Succinate + 2-Demethylmenaquinone 8  (cytosol)

L-lysine biosynthesis I
1. L-Aspartate-4-semialdehyde hydro-lyase (adding pyruvate and cyclizing) (rxn01644_c0), EC 4.2.1.52
   Pyruvate + L-Aspartate4-semialdehyde => 2 H2O + H+ + Dihydrodipicolinate  (cytosol)

superpathway of chorismate metabolism
1. 1,4-dihydroxy-2-naphthoate octaprenyltransferase (rxn08333_c0), EC 2.5.1.74
   1-4-Dihydroxy-2-naphthoate + Farnesylfarnesylgeraniol => CO2 + PPi + 2-Demethylmenaquinol 8  (cytosol)
2. GTP 7,8-8,9-dihydrolase (rxn00299_c0), EC 3.5.4.16
   H2O + GTP => Formate + H+ + 7,8-Dihydroneopterin 3'-triphosphate  (cytosol)

trehalose biosynthesis I
1. UDPglucose:D-glucose-6-phosphate 1-alpha-D-glucosyltransferase (rxn00605_c0), EC 2.4.1.15
   UDP + Trehalose 6-phosphate => UDP-glucose + D-glucose-6-phosphate  (cytosol)

poly(ribitol phosphate) wall teichoic acid biosynthesis I (B. subtilis)
1. UDP-N-acetyl-D-mannosamine:N-acetyl-beta-D-glucosaminyldiphosphoundecaprenol beta-1,4-N-acetylmannosaminyltransferase (rxn03852_c0), EC 2.4.1.187
   UDP-N-acetyl-D-mannosamine + Undecaprenyl diphospho N-acetyl-glucosamine => UDP + N-Acetyl-beta-D-mannosaminyl-1,4-N-acetyl-D- glucosaminyldiphosphoundecaprenol  (cytosol)

L-isoleucine degradation I
1. (S)-3-methyl-2-oxopentanoate:NAD+ 2-oxidoreductase (CoA-methylbutanoylating) (rxn02269_c0), EC 1.2.1.-, 1.2.1.25
   NAD + CoA + 3MOP => NADH + CO2 + 2-Methylbutyryl-CoA  (cytosol)

Valine, leucine, and isoleucine metabolism
1. 3-isopropylmalate dehydrogenase (rxn13022_c0)
   NAD + 2-Isopropylmalate => NADH + CO2 + 4MOP  (cytosol)

L-leucine degradation I
1. 4-methyl-2-oxopentanoate:NAD+ oxidoreductase (CoA-mehtylpropanoylating) (rxn01207_c0), EC 1.2.1.25
   NAD + CoA + 4MOP => NADH + CO2 + Isovaleryl-CoA  (cytosol)

enterobacterial common antigen biosynthesis
1. UDP-N-acetyl-D-glucosamine:undecaprenyl-phosphate N-acetyl-D-glucosamine phosphotransferase (rxn08040_c0), EC 2.7.8.33
   UDP-N-acetylglucosamine + Undecaprenylphosphate => UMP + Undecaprenyl diphospho N-acetyl-glucosamine  (cytosol)